One subsystem of Lactobacillus paracasei strain B3 (Tjmoutinho/Lactobacillus), a genome-scale metabolic model of Lacticaseibacillus paracasei: 6 reactions and 2 genes.
The model file names no subsystems; reactions are grouped by the subsystem or pathway that their identifiers have in BiGG, VMH, KEGG or MetaCyc, so a group may be only a fragment of its pathway.

- Acetyl-CoA + Hexanoyl-CoA <=> CoA + 3-Oxooctanoyl-CoA in the cytosol. Hexanoyl-CoA:acetyl-CoA C-acyltransferase (EC 2.3.1.16), encoded by 1597_._134_._peg_._109 or 1597_._134_._peg_._1931.
- Acetyl-CoA + Octanoyl-CoA <=> CoA + 3-Oxodecanoyl-CoA in the cytosol. Octanoyl-CoA:acetyl-CoA C-acyltransferase (EC 2.3.1.16), encoded by 1597_._134_._peg_._109 or 1597_._134_._peg_._1931.
- Acetyl-CoA + Myristoyl-CoA <=> CoA + 3-Oxopalmitoyl-CoA in the cytosol. myristoyl-CoA:acetylCoA C-myristoyltransferase (EC 2.3.1.155, 2.3.1.16), encoded by 1597_._134_._peg_._109 or 1597_._134_._peg_._1931.
- Acetyl-CoA + Decanoyl-CoA <=> CoA + 3-Oxododecanoyl-CoA in the cytosol. Decanoyl-CoA:acetyl-CoA C-acyltransferase (EC 2.3.1.16), encoded by 1597_._134_._peg_._109 or 1597_._134_._peg_._1931.
- Acetyl-CoA + Butyryl-CoA <=> CoA + 3-Oxohexanoyl-CoA in the cytosol. butanoyl-CoA:acetyl-CoA C-butanoyltransferase (EC 2.3.1.16, 2.3.1.9), encoded by (1597_._134_._peg_._109 or 1597_._134_._peg_._1931) or 1597_._134_._peg_._109.
- Acetyl-CoA + Lauroyl-CoA <=> CoA + 3-Oxotetradecanoyl-CoA in the cytosol. Lauroyl-CoA:acetyl-CoA C-acyltransferase (EC 2.3.1.16), encoded by 1597_._134_._peg_._109 or 1597_._134_._peg_._1931.

Subsystem: Fatty acid elongation